Threonine and Lysine Metabolism in an organism or community that the file does not name
Subsystem of bin_37_operams (gzampieri/coco_paper), a genome-scale metabolic model of an organism or community that the file does not name. It holds 9 reactions and 9 genes.
The model file names no subsystems; reactions are grouped by the subsystem or pathway that their identifiers have in BiGG, VMH, KEGG or MetaCyc, so a group may be only a fragment of its pathway.

1. Aspartate kinase, EC 2.7.2.4
   L-Aspartate + ATP <-> 4-Phospho-L-aspartate + ADP  (cytosol)
   Genes: bin_37_operams__6_51

2. Homoserine dehydrogenase (NADPH), EC 1.1.1.3
   L-Homoserine + NADP+ <-> L-Aspartate 4-semialdehyde + H+ + NADPH  (cytosol)
   Genes: bin_37_operams__3_224

3. Dihydrodipicolinate synthase
   L-Aspartate 4-semialdehyde + Pyruvate -> 2,3-Dihydrodipicolinate + H+ + 2 H2O  (cytosol)
   Genes: bin_37_operams__1_100

4. Dihydrodipicolinate reductase (NADPH), EC 1.3.1.26
   2,3-Dihydrodipicolinate + H+ + NADPH -> NADP+ + 2,3,4,5-Tetrahydrodipicolinate  (cytosol)
   Genes: bin_37_operams__1_101

5. DAPDH
   2 H+ + NADPH + Ammonium + 2,3,4,5-Tetrahydrodipicolinate -> Meso-2,6-Diaminoheptanedioate + NADP+  (cytosol)

6. Diaminopimelate decarboxylase, EC 4.1.1.20
   Meso-2,6-Diaminoheptanedioate + H+ -> CO2 + L-Lysine  (cytosol)
   Genes: bin_37_operams__1_382

7. Lysine decarboxylase, EC 4.1.1.18
   H+ + L-Lysine -> 1,5-Diaminopentane + CO2  (cytosol)
   Genes: bin_37_operams__1_379

8. Succinyldiaminopimelate transaminase, EC 2.6.1.17
   2-Oxoglutarate + N-Succinyl-LL-2,6-diaminoheptanedioate <-> L-Glutamate + N-Succinyl-2-L-amino-6-oxoheptanedioate  (cytosol)
   Genes: bin_37_operams__2_71

9. Threonine synthase, EC 4.2.3.1
   H2O + O-Phospho-L-homoserine -> Phosphate + L-Threonine  (cytosol)
   Genes: bin_37_operams__4_13 or bin_37_operams__5_111

Genes: bin_37_operams__6_51, bin_37_operams__1_382, bin_37_operams__1_101, bin_37_operams__1_100, bin_37_operams__3_224, bin_37_operams__1_379, bin_37_operams__2_71, bin_37_operams__4_13, bin_37_operams__5_111